tRNA charging in an organism or community that the file does not name
Subsystem of bin_011 (David-Lee86/min-com-choc), a genome-scale metabolic model of an organism or community that the file does not name. It holds 21 reactions and 30 genes.

- a tRNAAla + L-alanine + ATP => an L-alanyl-[tRNAAla] + diphosphate + AMP in the cytosol. ALANINE--TRNA-LIGASE-RXN, encoded by (bin_011_contig14_33317_33496_+) or (bin_011_contig14_32421_33287_+) or (bin_011_contig33_12247_12915_-) or (bin_011_contig33_11884_12186_-) or (bin_011_contig14_31610_31969_+) or (bin_011_contig14_30852_31619_+) or (bin_011_contig14_31984_32385_+).
- a tRNAVal + L-valine + ATP => an L-valyl-[tRNAVal] + diphosphate + AMP in the cytosol. L-valine:tRNAVal ligase (AMP-forming), encoded by bin_011_contig14_1190_3844_+.
- a tRNAGln + L-glutamine + ATP => an L-glutaminyl-[tRNAGln] + diphosphate + AMP in the cytosol. GlnRS, no gene assigned.
- a tRNAglu + L-glutamate + ATP => an L-glutamyl-[tRNAGlu] + diphosphate + AMP in the cytosol. Glutamate--tRNA ligase, no gene assigned.
- tRNAAsn + L-asparagine + ATP => an L-asparaginyl-[tRNAAsn] + diphosphate + AMP in the cytosol. ASPARAGINE--TRNA-LIGASE-RXN, no gene assigned.
- tRNAasp + L-aspartate + ATP => an L-aspartyl-[tRNAasp] + diphosphate + AMP in the cytosol. ASPARTATE--TRNA-LIGASE-RXN, no gene assigned.
- a tRNAPro + L-proline + ATP => an L-prolyl-[tRNAPro] + diphosphate + AMP in the cytosol. L-proline:tRNAPro ligase (AMP-forming), no gene assigned.
- a tRNAHis + L-histidine + ATP => an L-histidyl-[tRNAHis] + diphosphate + AMP in the cytosol. HISTIDINE--TRNA-LIGASE-RXN, no gene assigned.
- a tRNACys + L-cysteine + ATP => an L-cysteinyl-[tRNACys] + diphosphate + AMP in the cytosol. CYSTEINE--TRNA-LIGASE-RXN, encoded by (bin_011_contig23_31887_32528_+) or (bin_011_contig23_32699_33337_+).
- a tRNATyr + L-tyrosine + ATP => an L-tyrosyl-[tRNATyr] + diphosphate + AMP in the cytosol. L-tyrosine:tRNATyr ligase (AMP-forming), encoded by (bin_011_contig6_234007_234603_-) or (bin_011_contig6_234657_235259_-).
- L-tryptophan + a tRNATrp + ATP => AMP + diphosphate + an L-tryptophanyl-[tRNATrp] in the cytosol. L-tryptophan-tRNATrp ligase (AMP-forming), encoded by bin_011_contig6_232737_233750_-.
- a tRNAArg + L-arginine + ATP => an L-arginyl-[tRNAArg] + diphosphate + AMP in the cytosol. ARGININE--TRNA-LIGASE-RXN, encoded by (bin_011_contig11_44532_46058_+) or (bin_011_contig11_44371_44505_+).
- a tRNAGly + glycine + ATP => a glycyl-[tRNAGly] + diphosphate + AMP in the cytosol. GLYCINE--TRNA-LIGASE-RXN, encoded by (bin_011_contig22_1077_1856_+) or (bin_011_contig22_1_1176_+).
- a tRNALeu + L-leucine + ATP => an L-leucyl-[tRNALeu] + diphosphate + AMP in the cytosol. L-leucine:tRNALeu ligase (AMP-forming), encoded by (bin_011_contig11_24215_25900_+) or (bin_011_contig11_25897_26631_+).
- a tRNAThr + L-threonine + ATP => an L-threonyl-[tRNAThr] + diphosphate + AMP in the cytosol. L-threonine:tRNAThr ligase (AMP-forming), encoded by bin_011_contig6_114830_116770_+.
- a tRNAser + L-serine + ATP => an L-seryl-[tRNAser] + diphosphate + AMP in the cytosol. L-serine:tRNASer ligase (AMP-forming), encoded by bin_011_contig6_230938_232236_+.
- initiator tRNAMet + L-methionine + ATP => an L-methionyl-[initiator tRNAMet] + diphosphate + AMP in the cytosol. RXN-16165, encoded by (bin_011_contig32_42616_43524_-) or (bin_011_contig32_41525_42721_-).
- elongator tRNAMet + L-methionine + ATP => an L-methionyl-[elongator tRNAMet] + diphosphate + AMP in the cytosol. L-methionine:tRNAMet ligase (AMP-forming), encoded by (bin_011_contig32_41525_42721_-) or (bin_011_contig32_42616_43524_-).
- a tRNAPhe + L-phenylalanine + ATP => an L-phenylalanyl-[tRNAPhe] + diphosphate + AMP in the cytosol. L-phenylalanine:tRNAPhe ligase (AMP-forming), encoded by (bin_011_contig24_95670_96812_-) or (bin_011_contig24_94579_95664_-) or (bin_011_contig24_94004_94633_-) or (bin_011_contig24_93229_93987_-).
- a tRNAIle + L-isoleucine + ATP => an L-isoleucyl-[tRNAIle] + diphosphate + AMP in the cytosol. ISOLEUCINE--TRNA-LIGASE-RXN, encoded by (bin_011_contig9_54297_55664_-) or (bin_011_contig9_55661_57088_-).
- L-lysine + a tRNALys + ATP => an L-lysyl-[tRNALys] + diphosphate + AMP in the cytosol. L-lysine-transfer RNA ligase, encoded by bin_011_contig32_763_2256_-.

Genes: bin_011_contig14_33317_33496_+, bin_011_contig14_32421_33287_+, bin_011_contig33_12247_12915_-, bin_011_contig33_11884_12186_-, bin_011_contig14_31610_31969_+, bin_011_contig14_30852_31619_+, bin_011_contig14_31984_32385_+, bin_011_contig14_1190_3844_+, bin_011_contig23_31887_32528_+, bin_011_contig23_32699_33337_+, bin_011_contig6_234007_234603_-, bin_011_contig6_234657_235259_-, bin_011_contig6_232737_233750_-, bin_011_contig11_44532_46058_+, bin_011_contig11_44371_44505_+, bin_011_contig22_1077_1856_+, bin_011_contig22_1_1176_+, bin_011_contig11_24215_25900_+, bin_011_contig11_25897_26631_+, bin_011_contig6_114830_116770_+, bin_011_contig6_230938_232236_+, bin_011_contig32_42616_43524_-, bin_011_contig32_41525_42721_-, bin_011_contig24_95670_96812_-, bin_011_contig24_94579_95664_-, bin_011_contig24_94004_94633_-, bin_011_contig24_93229_93987_-, bin_011_contig9_54297_55664_-, bin_011_contig9_55661_57088_-, bin_011_contig32_763_2256_-